One subsystem of Gut microbiome atlas model msp_0236, a genome-scale metabolic model of [Eubacterium] ventriosum (metagenomic species pangenome msp_0236): 7 reactions.
The model file names no subsystems; reactions are grouped by the subsystem or pathway that their identifiers have in BiGG, VMH, KEGG or MetaCyc, so a group may be only a fragment of its pathway.

reaction | equation | compartment | EC | gene rule | PMID
gamma-Amino-gamma-cyanobutanoate aminohydrolase | NH3 + L-Glutamate → 2 H2O + H+ + 4-Amino-4-cyanobutanoic acid | cytosol | 3.5.5.1 | - | -
amygdalin beta-glucosidase | H2O + (R)-Amygdalin → D-Glucose + (R)-Prunasin | cytosol | 3.2.1.117 | - | -
(R)-Prunasin beta-D-glucohydrolase | H2O + (R)-Prunasin → D-Glucose + Mandelonitrile | cytosol | 3.2.1.118 | - | -
alpha-Aminopropiononitrile aminohydrolase | NH3 + Alanine → 2 H2O + H+ + alpha-Aminopropiononitrile | cytosol | 3.5.5.1 | - | -
(5-Glutamyl)-peptide:amino-acid 5-glutamyltransferase | L-Glutamate + L-3-Cyanoalanine ⇌ H2O + gamma-Glutamyl-beta-cyanoalanine | cytosol | 2.3.2.2 | - | -
nitrilase | NH3 + L-Alanine → 2 H2O + H+ + alpha-Aminopropiononitrile | cytosol | 3.5.5.1 | - | -
gamma-Glutamyl-beta-aminopropiononitrile amidohydrolase | L-Glutamate + 3-Aminopropiononitrile ⇌ H2O + gamma-Glutamyl-3-aminopropiononitrile | cytosol | 2.3.2.2 | - | -

Subsystem: Cyanoamino acid metabolism